One subsystem of 1_base (AuReMe/MeneVal), a genome-scale metabolic model of an organism or community that the file does not name: 4 reactions and 7 genes.

1. Nucleoside diphosphate kinase
   GDP + ATP -> ADP + GTP  (cytosol)
   Genes: c3041

2. Inosine-5'-monophosphate dehydrogenase
   NAD+ + IMP + H2O <-> XMP + NADH + H+  (cytosol)
   Genes: (c3262) or (c3027) or (c3957) or (c0743)

3. GMP synthase (glutamine-hydrolyzing)
   L-glutamine + XMP + H2O + ATP -> AMP + 2 H+ + L-glutamate + GMP + diphosphate  (cytosol)
   Genes: c3026

4. Guanylate kinase
   ATP + GMP <-> ADP + GDP  (cytosol)
   Genes: c4473

Genes: c3041, c3026, c4473, c3262, c3027, c3957, c0743

Subsystem: guanosine ribonucleotides de novo biosynthesis